Phenylalanine, tyrosine and tryptophan biosynthesis in Staphylococcus capitis subsp. capitis
Subsystem of KBase model GCF_001028645.1, a genome-scale metabolic model of Staphylococcus capitis subsp. capitis. It holds 19 reactions and 16 genes.
The model file names no subsystems; reactions are grouped by the subsystem or pathway that their identifiers have in BiGG, VMH, KEGG or MetaCyc, so a group may be only a fragment of its pathway.

1. ATP:shikimate 3-phosphotransferase (rxn01739_c0), EC 2.7.1.71
   ATP + Shikimate <=> ADP + H+ + 3-phosphoshikimate  (cytosol)
   Genes: ayp1020_RS04090

2. Phosphoenolpyruvate:3-phosphoshikimate 5-O-(1-carboxyvinyl)-transferase (rxn02476_c0), EC 2.5.1.19
   Phosphoenolpyruvate + 3-phosphoshikimate <=> Phosphate + 5-O--1-Carboxyvinyl-3-phosphoshikimate  (cytosol)
   Genes: ayp1020_RS03780

3. 5-O-(1-Carboxyvinyl)-3-phosphoshikimate phosphate-lyase (chorismate-forming) (rxn01255_c0), EC 4.2.3.5
   5-O--1-Carboxyvinyl-3-phosphoshikimate => Phosphate + Chorismate  (cytosol)
   Genes: ayp1020_RS03790

4. Chorismate pyruvate-lyase (amino-accepting) (rxn00727_c0), EC 4.1.3.27
   L-Glutamine + Chorismate => Pyruvate + L-Glutamate + H+ + Anthranilate  (cytosol)
   Genes: ayp1020_RS03305

5. N-(5-Phospho-D-ribosyl)anthranilate:pyrophosphate phosphoribosyl-transferase (rxn00791_c0), EC 2.4.2.18
   Anthranilate + PRPP => PPi + H+ + N-5-phosphoribosyl-anthranilate  (cytosol)
   Genes: ayp1020_RS03310

6. N-(5-Phospho-beta-D-ribosyl)anthranilate ketol-isomerase (rxn02508_c0), EC 5.3.1.24
   N-5-phosphoribosyl-anthranilate <=> 1-(2-carboxyphenylamino)-1-deoxyribulose 5-phosphate  (cytosol)
   Genes: ayp1020_RS03320

7. 1-(2-Carboxyphenylamino)-1-deoxy-D-ribulose-5-phosphate carboxy-lyase(cyclizing) (rxn02507_c0), EC 4.1.1.48
   H+ + 1-(2-carboxyphenylamino)-1-deoxyribulose 5-phosphate => H2O + CO2 + Indoleglycerol phosphate  (cytosol)
   Genes: ayp1020_RS03315

8. (1S,2R)-1-C-(indol-3-yl)glycerol 3-phosphate D-glyceraldehyde-3-phosphate-lyase (rxn01682_c0), EC 4.1.2.8, 4.2.1.20
   Indoleglycerol phosphate <=> Glyceraldehyde3-phosphate + indol  (cytosol)
   Genes: ayp1020_RS03325 and ayp1020_RS03330

9. L-serine hydro-lyase (adding indole; L-tryptophan-forming) (rxn00474_c0), EC 4.2.1.122, 4.2.1.20
   L-Serine + indol => H2O + L-Tryptophan  (cytosol)
   Genes: ayp1020_RS03325 and ayp1020_RS03330

10. chorismate pyruvate-lyase (amino-accepting; anthranilate-forming) (rxn00726_c0), EC 4.1.3.27
   NH3 + Chorismate => H2O + Pyruvate + H+ + Anthranilate  (cytosol)
   Genes: ayp1020_RS03305

11. Chorismate pyruvatemutase (rxn01256_c0), EC 5.4.99.5
   Chorismate => Prephenate  (cytosol)

12. Prephenate:NAD+ oxidoreductase(decarboxylating) (rxn01268_c0), EC 1.3.1.12
   NAD + Prephenate => NADH + CO2 + p-hydroxyphenylpyruvate  (cytosol)
   Genes: ayp1020_RS03290

13. Prephenate:NADP+ oxidoreductase(decarboxylating) (rxn01269_c0), EC 1.3.1.13
   NADP + Prephenate => NADPH + CO2 + p-hydroxyphenylpyruvate  (cytosol)
   Genes: ayp1020_RS03290

14. prephenate hydro-lyase (decarboxylating; phenylpyruvate-forming) (rxn01000_c0), EC 4.2.1.51, 4.2.1.91
   H+ + Prephenate => H2O + CO2 + Phenylpyruvate  (cytosol)
   Genes: ayp1020_RS05850

15. L-arogenate:2-oxoglutarate aminotransferase (rxn01270_c0), EC 2.6.1.57, 2.6.1.78
   Oxaloacetate + Pretyrosine <=> L-Aspartate + Prephenate  (cytosol)
   Genes: ayp1020_RS00455

16. Shikimate:NADP+ 3-oxidoreductase (rxn01740_c0), EC 1.1.1.25, 1.1.1.282
   NADP + Shikimate <=> NADPH + H+ + 3-Dehydroshikimate  (cytosol)
   Genes: ayp1020_RS04375

17. Phosphoenolpyruvate:D-erythrose-4-phosphate C-(1-carboxyvinyl)transferase (phosphate hydrolysing, 2-carboxy-2-oxoethyl-forming) (rxn01332_c0), EC 2.5.1.54, 4.1.2.15
   H2O + Phosphoenolpyruvate + D-Erythrose4-phosphate => Phosphate + DAHP  (cytosol)
   Genes: ayp1020_RS04980

18. 2-Dehydro-3-deoxy-D-arabino-heptonate 7-phosphate phosphate-lyase (cyclyzing) (rxn02212_c0), EC 4.2.3.4
   DAHP => Phosphate + 5-Dehydroquinate  (cytosol)
   Genes: ayp1020_RS03785

19. 3-Dehydroquinate hydro-lyase (rxn02213_c0), EC 4.2.1.10
   5-Dehydroquinate => H2O + 3-Dehydroshikimate  (cytosol)
   Genes: ayp1020_RS00835

Genes: ayp1020_RS03325, ayp1020_RS03330, ayp1020_RS04090, ayp1020_RS03290, ayp1020_RS03785, ayp1020_RS03305, ayp1020_RS04375, ayp1020_RS05850, ayp1020_RS03790, ayp1020_RS00455, ayp1020_RS03320, ayp1020_RS03310, ayp1020_RS03780, ayp1020_RS00835, ayp1020_RS04980, ayp1020_RS03315